OGnewestmodelSEPT21 (diCenzo-Lab/011_2023_Soybean_FBA): bja00910
Organism: an organism or community that the file does not name
3 reactions and 33 genes.
The model file names no subsystems; reactions are grouped by the subsystem or pathway that their identifiers have in BiGG, VMH, KEGG or MetaCyc, so a group may be only a fragment of its pathway.

reaction | equation | compartment | EC | gene rule | PMID
Bacteroid_GLYCL | Bacteroid_gly + Bacteroid_nad + Bacteroid_thf <-> Bacteroid_co2 + Bacteroid_mlthf + Bacteroid_nadh + Bacteroid_nh3 | cytosol | - | Bacteroid_blr5751 | -
Bacteroid_NIT | 16 Bacteroid_atp + 8 Bacteroid_fdxrd + 16 Bacteroid_h2o + Bacteroid_n2 -> 16 Bacteroid_adp + 8 Bacteroid_fdxox + 2 Bacteroid_fixed + Bacteroid_h2 + 14 Bacteroid_h + 16 Bacteroid_pi | cytosol | - | Bacteroid_blr2038 and Bacteroid_blr1773 and Bacteroid_blr1774 and (Bacteroid_blr2767) and Bacteroid_blr2768 and Bacteroid_blr2769 and Bacteroid_bll2759 and (Bacteroid_bll2109 or Bacteroid_bll2757) and Bacteroid_bll2760 and Bacteroid_blr2763 and Bacteroid_blr2764 and Bacteroid_blr2766 and Bacteroid_bsr2765 and (Bacteroid_blr2036) and Bacteroid_bsr2770 and Bacteroid_bsr1757 and Bacteroid_bsr1775 and Bacteroid_blr2037 and Bacteroid_blr1759 and Bacteroid_blr1743 and Bacteroid_blr1745 and Bacteroid_blr1769 and Bacteroid_blr1744 and Bacteroid_blr1746 and Bacteroid_blr1770 and Bacteroid_blr4486 and (Bacteroid_blr1756) and Bacteroid_blr1771 and Bacteroid_blr1747 and Bacteroid_blr1761 | -
Bacteroid_FDXNRy | 2 Bacteroid_fdxrd + Bacteroid_h + Bacteroid_nadp <-> 2 Bacteroid_fdxox + Bacteroid_nadph | cytosol | - | Bacteroid_bll0100 | -